A KEGG organism pathway
Organism: Spiroplasma sp. TU-14 (Prokaryotes > Bacteria > Mycoplasmatota > Spiroplasma)
The steps and any description are KEGG's general ones. This genome's genes are matched to them by orthology.

## Reactions
- Carbamoyl phosphate => L-Citrulline. Carbamoyl phosphate + L-Ornithine <=> Orthophosphate + L-Citrulline (R01398, EC 2.1.3.3). Catalysed by ornithine carbamoyltransferase: arcB (STU14_v1c01780).
- Ammonia <=> Carbamoyl phosphate. ATP + Ammonia + HCO3- <=> ADP + Carbamoyl phosphate + H2O (R00150, EC 2.7.2.2). Catalysed by carbamate kinase: arcC (STU14_v1c01800).
- L-Arginine <=> L-Citrulline. L-Arginine + H2O <=> L-Citrulline + Ammonia (R00552, EC 3.5.3.6). Catalysed by arginine deiminase: arcA (STU14_v1c01770).

Name of this pathway: Arginine biosynthesis - Spiroplasma sp. TU-14
KEGG pathway spit00220
Class: Metabolism > Amino acid metabolism
